One subsystem of iBsu1147 (felipeg210303/GEMcompare), a genome-scale metabolic model of Bacillus subtilis subsp. subtilis str. 168: 6 reactions and 12 genes.
The model file names no subsystems; reactions are grouped by the subsystem or pathway that their identifiers have in BiGG, VMH, KEGG or MetaCyc, so a group may be only a fragment of its pathway.

1. Enoyl-CoA hydratase (EC 4.2.1.17);enoyl-CoA hydratase(BSU17160);enoyl-CoA hydratase(BSU09880)
   (S)-3-Hydroxydodecanoyl-CoA <-> 2-trans-Dodecenoyl-CoA + H2O  (cytosol)
   Genes: fadB or pksH or yhaR or pksI

2. Undecaprenyl pyrophosphate synthetase (EC 2.5.1.31)
   7 Isopentenyl diphosphate + trans,trans,cis-Geranylgeranyl diphosphate -> Undecaprenyl diphosphate + 7 Pyrophosphate  (cytosol)
   Genes: uppS

3. Butyryl-CoA dehydrogenase (EC 1.3.99.2)
   2 2-Methylbutanoyl-CoA + Oxygen -> 2 2-Methylbut-2-enoyl-CoA + 2 H2O  (cytosol)
   Genes: mmgC

4. Acyl-CoA dehydrogenase, short-chain specific (EC 1.3.99.2)
   H+ + trans-Hexadec-2-enoyl-CoA + NADH -> NAD+ + Palmitoyl-CoA  (cytosol)
   Genes: acdA or fadE or ydbM

5. Acyl-CoA dehydrogenase, short-chain specific (EC 1.3.99.2)
   trans-Dec-2-enoyl-CoA + H+ + NADH -> Decanoyl-CoA + NAD+  (cytosol)
   Genes: acdA or fadE or ydbM

6. 3-ketoacyl-CoA thiolase (EC 2.3.1.16)|Acetyl-CoA acetyltransferase (EC 2.3.1.9);3-ketoacyl-CoA thiolase [isoleucine degradation] (EC 2.3.1.16)(BSU24170)
   Acetyl-CoA + Decanoyl-CoA <-> 3-Oxododecanoyl-CoA + CoA  (cytosol)
   Genes: fadA or yhfS or mmgA

Subsystem: Lipids